One subsystem of Rectum.out.p_ctg.gfa.seq.fa.len.linear.fa.bin.1282 (ParkinsonLab/ChickenGIT_modeling), a genome-scale metabolic model of an organism or community that the file does not name: 3 reactions and 1 gene.
The model file names no subsystems; reactions are grouped by the subsystem or pathway that their identifiers have in BiGG, VMH, KEGG or MetaCyc, so a group may be only a fragment of its pathway.

reaction | equation | compartment | EC | gene rule | PMID
UDP-N-acetyl-D-glucosamine 2-epimerase | H2O + UDP-N-acetylglucosamine => UDP + N-Acetyl-D-mannosamine | cytosol | 5.1.3.14 | Rectum_out_p_ctg_gfa_seq_fa_len_linear_f_726924_725824 | -
UDP-N-acetyl-D-glucosamine 2-epimerase | UDP-N-acetylglucosamine <=> UDP-N-acetyl-D-mannosamine | cytosol | 5.1.3.14 | Rectum_out_p_ctg_gfa_seq_fa_len_linear_f_726924_725824 | -
N-acetyl-D-mannosamine N-acetylmannosaminohydrolase | H2O + UDP-N-acetyl-D-mannosamine => UDP + N-Acetyl-D-mannosamine | cytosol | 5.1.3.14 | Rectum_out_p_ctg_gfa_seq_fa_len_linear_f_726924_725824 | -

Subsystem: UDP-N-acetyl-alpha-D-mannosaminouronate biosynthesis